Pathway: Glycerolipid metabolism - Acinetobacter sp. TTH0-4
KEGG pathway att00561
Organism: Acinetobacter sp. TTH0-4 (Prokaryotes > Bacteria > other Gammaproteobacteria > Acinetobacter)
The steps and any description are KEGG's general ones. This genome's genes are matched to them by orthology.
Only part of this genome's gene assignments is listed here.
Class: Metabolism > Lipid metabolism

[Acylglycerol degradation (module M00098, partly present)]
(1) Triacylglycerol => 1,2-Diacyl-sn-glycerol. Triacylglycerol + H2O <=> 1,2-Diacyl-sn-glycerol + Fatty acid (R02250, EC 3.1.1.3). Catalysed by triacylglycerol lipase: AMQ28_09900, AMQ28_09905.
(2) 1,2-Diacyl-sn-glycerol => 1-Acylglycerol. 1,2-Diacyl-sn-glycerol + H2O <=> 1-Acylglycerol + Fatty acid (R02687, EC 3.1.1.3). Catalysed by triacylglycerol lipase: AMQ28_09900, AMQ28_09905.
(3) 1-Acylglycerol => Glycerol. Reaction R01351.

[Further reactions]
- sn-Glycerol 3-phosphate => 1-Acyl-sn-glycerol 3-phosphate. sn-Glycerol 3-phosphate + Acyl-CoA <=> 1-Acyl-sn-glycerol 3-phosphate + CoA (R00851, EC 2.3.1.15). Catalysed by glycerol-3-phosphate O-acyltransferase: AMQ28_00555, AMQ28_10130.
- 1,2-Diacyl-sn-glycerol => Triacylglycerol. Triacylglycerol + CoA <=> 1,2-Diacyl-sn-glycerol + Acyl-CoA (R02251, EC 2.3.1.20). Catalysed by wax synthase / diacylglycerol O-acyltransferase: AMQ28_11725.
- Glycerol => sn-Glycerol 3-phosphate. ATP + Glycerol <=> ADP + sn-Glycerol 3-phosphate (R00847, EC 2.7.1.30). Catalysed by glycerol kinase: glpK (AMQ28_12320).
- Glycerol <=> Glycerone. Glycerol + NAD+ <=> Glycerone + NADH + H+ (R01034, EC 1.1.1.6). Catalysed by glycerol dehydrogenase: AMQ28_11755.
- D-Glyceraldehyde <=> D-Glycerate. D-Glyceraldehyde + NAD+ + H2O <=> D-Glycerate + NADH + H+ (R01752, EC 1.2.1.3). Catalysed by aldehyde dehydrogenase (NAD+): AMQ28_01610.
- D-Glycerate => 2-Phospho-D-glycerate. D-Glycerate + ATP <=> 2-Phospho-D-glycerate + ADP (R08572, EC 2.7.1.165). Catalysed by glycerate 2-kinase: AMQ28_05975.
